AGORA 1.03 Shigella sonnei Ss046: Histidine metabolism
Organism: Shigella sonnei Ss046
13 reactions and 12 genes.

1. ATP phosphoribosyltransferase, EC 2.4.2.17
   ATP + 5-Phospho-alpha-D-ribose 1-diphosphate -> Diphosphate + 1-(5-Phosphoribosyl)-ATP  (cytosol)
   Genes: 300269.11.peg.2427 or 300269.11.peg.2432

2. phosphoribosyl-ATP pyrophosphatase, EC 3.6.1.31
   H2O + 1-(5-Phosphoribosyl)-ATP -> H+ + Diphosphate + 1-(5-Phosphoribosyl)-AMP  (cytosol)
   Genes: g.720.peg.1595 and g.720.peg.1595

3. phosphoribosyl-AMP cyclohydrolase, EC 3.5.4.19
   H2O + 1-(5-Phosphoribosyl)-AMP -> 1-(5-Phosphoribosyl)-5-[(5-phosphoribosylamino)methylideneamino]imidazole-4-carboxamide  (cytosol)
   Genes: g.720.peg.1595 and g.720.peg.1595

4. 1-(5-phosphoribosyl)-5-[(5-phosphoribosylamino)methylideneamino)imidazole-4-carboxamide isomerase, EC 5.3.1.16
   1-(5-Phosphoribosyl)-5-[(5-phosphoribosylamino)methylideneamino]imidazole-4-carboxamide <-> 5-[(5-phospho-1-deoxyribulos-1-ylamino)methylideneamino]-1-(5-phosphoribosyl)imidazole-4-carboxamide  (cytosol)
   Genes: g.720.peg.1777

5. Imidazole-glycerol-3-phosphate synthase, EC 2.4.2.-, 4.1.3.-, 4.3.2.
   L-glutamine + 5-[(5-phospho-1-deoxyribulos-1-ylamino)methylideneamino]-1-(5-phosphoribosyl)imidazole-4-carboxamide -> 5-Amino-1-(5-Phospho-D-ribosyl)imidazole-4-carboxamide + D-erythro-1-(Imidazol-4-yl)glycerol 3-phosphate + L-glutamate(1-) + H+  (cytosol)
   Genes: 300269.11.peg.2431

6. imidazoleglycerol-phosphate dehydratase, EC 4.2.1.19
   D-erythro-1-(Imidazol-4-yl)glycerol 3-phosphate -> H2O + 3-(Imidazol-4-yl)-2-oxopropyl phosphate  (cytosol)
   Genes: 300269.11.peg.2430

7. Histidinol-phosphate aminotransferase (EC 2.6.1.9)
   2-Oxoglutarate + L-Histidinol phosphate <-> L-glutamate(1-) + 3-(Imidazol-4-yl)-2-oxopropyl phosphate  (cytosol)
   Genes: 300269.11.peg.2429

8. formimidoylglutamase, EC 3.5.3.8
   N-Formimidoyl-L-glutamate + H2O + H+ -> Formamide + L-glutamate(1-)  (cytosol)
   Genes: g.720.peg.4161

9. histidinol-phosphatase, EC 3.1.3.15
   H2O + L-Histidinol phosphate -> L-Histidinol + phosphate  (cytosol)
   Genes: 300269.11.peg.2430

10. histidinol dehydrogenase, EC 1.1.1.23
   H2O + L-Histidinol + 2 NAD+ -> 3 H+ + L-histidine + 2 NADH  (cytosol)
   Genes: 300269.11.peg.2428 or 300269.11.peg.2434

11. Histidine Decarboxylase, EC 4.1.1.22, 4.1.1.28
   H+ + L-histidine -> CO2 + histamium  (cytosol)
   Genes: g.720.peg.4688

12. L-histidinol:NAD+ oxidoreductase
   L-Histidinol + NAD+ <-> H+ + L-Histidinal + NADH  (cytosol)
   Genes: g.720.peg.1483 or g.720.peg.1483

13. L-histidinal:NAD+ oxidoreductase
   H2O + L-Histidinal + NAD+ -> 2 H+ + L-histidine + NADH  (cytosol)
   Genes: g.720.peg.1483 or g.720.peg.1483

Genes: 300269.11.peg.2427, 300269.11.peg.2432, g.720.peg.4161, g.720.peg.4688, 300269.11.peg.2428, 300269.11.peg.2434, g.720.peg.1483, 300269.11.peg.2430, 300269.11.peg.2429, 300269.11.peg.2431, g.720.peg.1595, g.720.peg.1777